Gut microbiome atlas model msp_0586: Butanoate metabolism
Organism: [Clostridium] sp. CAG:343 (metagenomic species pangenome msp_0586)
6 reactions.
The model file names no subsystems; reactions are grouped by the subsystem or pathway that their identifiers have in BiGG, VMH, KEGG or MetaCyc, so a group may be only a fragment of its pathway.

1. butyraldehyde:NAD+ oxidoreductase (CoA-acetylating), EC 1.2.1.10, 1.2.1.57
   NAD + CoA + Butanal -> NADH + H+ + Butyryl-CoA  (cytosol)

2. 4-Hydroxybutanoate:NAD+ oxidoreductase, EC 1.1.1.61
   NADH + H+ + 4-Oxobutanoate -> NAD + 4-Hydroxybutanoate  (cytosol)

3. acetyl-CoA: 4-hydroxybutanoate CoA transferase, EC 2.8.3.-
   Acetyl-CoA + 4-Hydroxybutanoate <-> Acetate + 4-Hydroxybutyryl-CoA  (cytosol)

4. 4-hydroxybutyryl-CoA dehydratase, EC 4.2.1.120
   4-Hydroxybutyryl-CoA <-> H2O + 3-Butenoyl-CoA  (cytosol)

5. Vinylacetyl-CoA delta3-delta2-isomerase, EC 5.3.3.3
   3-Butenoyl-CoA <-> Crotonyl-CoA  (cytosol)

6. ATP:butyrate 1-phosphotransferase, EC 2.7.2.7
   ADP + Butanoylphosphate -> ATP + H+ + Butyrate  (cytosol)